Pathway: Nitrogen metabolism - Rhizobium leguminosarum bv. trifolii WSM2304
KEGG pathway rlt00910
Organism: Rhizobium leguminosarum bv. trifolii WSM2304 (Prokaryotes > Bacteria > Alphaproteobacteria > Rhizobium)
The steps and any description are KEGG's general ones. This genome's genes are matched to them by orthology.
Only part of this genome's gene assignments is listed here.
Class: Metabolism > Energy metabolism

[Assimilatory nitrate reduction, nitrate => ammonia (module M00531, complete in this genome)]
Step 1: Nitrate <=> Nitrite. Nitrite + Acceptor + H2O <=> Nitrate + Reduced acceptor (R00798, EC 1.7.99.-). Catalysed by nitrate reductase (cytochrome): Rleg2_2938; nitrate reductase (cytochrome), electron transfer subunit: Rleg2_2937.
Step 2: Nitrite => Ammonia. Ammonia + 3 NAD+ + 2 H2O <=> Nitrite + 3 NADH + 3 H+ (R00787, EC 1.7.1.4). Catalysed by nitrite reductase [NAD(P)H] small subunit: Rleg2_1451; nitrite reductase [NAD(P)H] large subunit: Rleg2_1452. Alternatively: Ammonia + 3 NADP+ + 2 H2O <=> Nitrite + 3 NADPH + 3 H+ (R00789, EC 1.7.1.4). Catalysed by nitrite reductase [NAD(P)H] small subunit: Rleg2_1451; nitrite reductase [NAD(P)H] large subunit: Rleg2_1452.

[Further reactions]
- Nitrogen => Ammonia. 16 ATP + Nitrogen + 8 Reduced ferredoxin + 8 H+ + 16 H2O <=> 16 Orthophosphate + 16 ADP + 8 Oxidized ferredoxin + 2 Ammonia + Hydrogen (R05185, EC 1.18.6.1). Catalysed by nitrogenase molybdenum-iron protein alpha chain: Rleg2_5053; nitrogenase molybdenum-iron protein beta chain: Rleg2_5054.
- Nitrate => Nitrite. 2 Ferrocytochrome + Nitrate <=> 2 Ferricytochrome + Nitrite + H2O (R03071, EC 1.9.6.1). Catalysed by nitrate reductase (cytochrome): Rleg2_2938.
- Ammonia => L-Glutamine. ATP + L-Glutamate + Ammonia <=> ADP + Orthophosphate + L-Glutamine (R00253, EC 6.3.1.2). Catalysed by glutamine synthetase: Rleg2_0365, Rleg2_0951, Rleg2_1736, Rleg2_2633, Rleg2_2842.
- L-Glutamate <=> Ammonia. L-Glutamate + NAD+ + H2O <=> 2-Oxoglutarate + Ammonia + NADH + H+ (R00243, EC 1.4.1.2). Catalysed by glutamate dehydrogenase: Rleg2_3913.
- L-Glutamate <=> Ammonia. L-Glutamate + NADP+ + H2O <=> 2-Oxoglutarate + Ammonia + NADPH + H+ (R00248, EC 1.4.1.13). Catalysed by glutamate synthase (NADPH) large chain: Rleg2_3317; glutamate synthase (NADPH) small chain: Rleg2_3316.
- L-Glutamine => L-Glutamate. 2 L-Glutamate + NADP+ <=> L-Glutamine + 2-Oxoglutarate + NADPH + H+ (R00114, EC 1.4.1.13). Catalysed by glutamate synthase (NADPH) large chain: Rleg2_3317; glutamate synthase (NADPH) small chain: Rleg2_3316.
- CO2 => HCO3-. HCO3- + H+ <=> CO2 + H2O (R10092, EC 4.2.1.1). Catalysed by carbonic anhydrase: Rleg2_3911.
- 2-Nitropropane => Nitrite. Ethylnitronate + Oxygen + Reduced FMN <=> Acetaldehyde + Nitrite + FMN + H2O (R00025, EC 1.13.12.16). Catalysed by nitronate monooxygenase: Rleg2_0164.
- Nitrile => Ammonia. Nitrile + 2 H2O <=> Carboxylate + Ammonia (R00540, EC 3.5.5.1). Catalysed by nitrilase: Rleg2_5009.

[Other genes on the map]
- Rleg2_4472: nitrate ABC transporter, ATPase subunits C and D [K15578; EC 7.3.2.4]

[Modules complete in this genome]
- Assimilatory nitrate reduction, nitrate => ammonia (M00531)
